D-Glutamine and D-glutamate metabolism in an organism or community that the file does not name
Subsystem of metebolic_model_Methylocystis_parvus (xinlia/BuildGEM), a genome-scale metabolic model of an organism or community that the file does not name. It holds 3 reactions and 3 genes.
The model file names no subsystems; reactions are grouped by the subsystem or pathway that their identifiers have in BiGG, VMH, KEGG or MetaCyc, so a group may be only a fragment of its pathway.

reaction | equation | compartment | EC | gene rule | PMID
UDP-N-acetylmuramate:L-alanine ligase (ADP-forming) | ATP + L-Alanine + UDP-MurNAc → ADP + Phosphate + H+ + UDP-N-acetylmuramoyl-L-alanine | cytosol | 6.3.2.8 | O5O_RS0101420 | -
UDP-N-acetylmuramoyl-L-alanine:D-glutamate ligase(ADP-forming) | ATP + D-Glutamate + UDP-N-acetylmuramoyl-L-alanine → ADP + Phosphate + H+ + UDP-N-acetylmuramoyl-L-alanyl-D-glutamate | cytosol | 6.3.2.9 | O5O_RS0101435 | -
glutamate racemase | L-Glutamate ⇌ D-Glutamate | cytosol | 5.1.1.3 | O5O_RS0115315 | -

Genes: O5O_RS0101420, O5O_RS0101435, O5O_RS0115315